Organism: Mus musculus
Category: Metabolic

Description:
A triglyceride (TG, triacylglycerol, TAG, or triacylglyceride) is an ester derived from glycerol and three fatty acids. Triglycerides are the main constituents of body fat in humans and other animals, as well as vegetable fat. They are also present in the blood to enable the bidirectional transference of adipose fat and blood glucose from the liver, and are a major component of human skin oils (Wikipedia). De novo biosynthesis of triglycerides is also known as the phosphatidic acid pathway, and it is mainly associated with the liver and adipose tissue. All membrane-localized enzymes are coloured dark green in the image. First, dihydroxyacetone phosphate (or glycerone phosphate) from glycolysis is used by the cytosolic enzyme glycerol-3-phosphate dehydrogenase [NAD(+)] to synthesize sn-glycerol 3-phosphate. Second, the mitochondrial outer membrane enzyme glycerol-3-phosphate acyltransferase esterifies an acyl-group to the sn-1 position of sn-glycerol 3-phosphate to form 1-acyl-sn-glycerol 3-phosphate (lysophosphatidic acid or LPA). The next three steps are localized to the endoplasmic reticulum membrane. The enzyme 1-acyl-sn-glycerol-3-phosphate acyltransferase converts LPA into phosphatidic acid (1,2-diacyl-sn-glycerol 3-phosphate) by esterifying an acyl-group to the sn-2 position of the glycerol backbone. Next, magnesium-dependent phosphatidate phosphatase catalyzes the conversion of phosphatidic acid into diacylglycerol. Last, the enzyme diacylglycerol O-acyltransferase synthesizes triacylglycerol from diacylglycerol and a fatty acyl-CoA.

Steps:
1. NADH + Dihydroxyacetone phosphate + Hydrogen Ion => NAD + Glycerol 3-phosphate; catalyst: Glycerol-3-phosphate dehydrogenase [NAD(+)], cytoplasmic (Gpd1)
2. Glycerol 3-phosphate + cis-Vaccenoyl-CoA => Coenzyme A + LPA(18:1(11Z)/0:0); catalyst: Glycerol-3-phosphate acyltransferase 1, mitochondrial (Gpam)
3. Transport: LPA(18:1(11Z)/0:0) [Mitochondrial Outer Membrane] => LPA(18:1(11Z)/0:0) [Endoplasmic Reticulum Membrane]
4. Eicosatetraenoyl-CoA + LPA(18:1(11Z)/0:0) => Coenzyme A + PA(18:1(11Z)/20:4(8Z,11Z,14Z,17Z)); catalyst: 1-acyl-sn-glycerol-3-phosphate acyltransferase beta (Agpat2)
5. Water + PA(18:1(11Z)/20:4(8Z,11Z,14Z,17Z)) => DG(18:1(11Z)/20:4(8Z,11Z,14Z,17Z)/0:0) + Phosphate; catalyst: Phosphatidate phosphatase LPIN1 (Lpin1)
6. DG(18:1(11Z)/20:4(8Z,11Z,14Z,17Z)/0:0) + Docosadienoyl-CoA => Coenzyme A + TG(18:1(11Z)/20:4(8Z,11Z,14Z,17Z)/22:2(13Z,16Z)); catalyst: Diacylglycerol O-acyltransferase 1 (Dgat1)

Linked pathways:
Glycolysis via Dihydroxyacetone phosphate

Proteins:
Diacylglycerol O-acyltransferase 1 (Dgat1, Q9Z2A7); Glycerol-3-phosphate acyltransferase 1, mitochondrial (Gpam, Q61586); Phosphatidate phosphatase LPIN1 (Lpin1, Q91ZP3); 1-acyl-sn-glycerol-3-phosphate acyltransferase beta (Agpat2, Q8K3K7); Glycerol-3-phosphate dehydrogenase [NAD(+)], cytoplasmic (Gpd1, P13707)

Metabolites:
Coenzyme A; DG(18:1(11Z)/20:4(8Z,11Z,14Z,17Z)/0:0); Dihydroxyacetone phosphate; Docosadienoyl-CoA; Eicosatetraenoyl-CoA; Glycerol 3-phosphate; Hydrogen Ion; LPA(18:1(11Z)/0:0); NAD; NADH; PA(18:1(11Z)/20:4(8Z,11Z,14Z,17Z)); Phosphate; TG(18:1(11Z)/20:4(8Z,11Z,14Z,17Z)/22:2(13Z,16Z)); Water; cis-Vaccenoyl-CoA

Pathway: De Novo Triacylglycerol Biosynthesis TG(18:1(11Z)/20:4(8Z,11Z,14Z,17Z)/22:2(13Z,16Z)) (SMP0066311, PW067321)